Fructose and mannose metabolism in an organism or community that the file does not name
Subsystem of iCTH669 (maranasgroup/ctRBA), a genome-scale metabolic model of an organism or community that the file does not name. It holds 7 reactions and 8 genes.
The model file names no subsystems; reactions are grouped by the subsystem or pathway that their identifiers have in BiGG, VMH, KEGG or MetaCyc, so a group may be only a fragment of its pathway.

1. D sorbitol dehydrogenase  D fructose producing (SBTD_D2), EC 1.1.1.14, 1.1.1.15
   NAD_c + Sorbitol_c ⇌ D Fructose c + H plus c + NADH_c  (cytosol)
   Genes: GenBank_Alcohol_dehydrogenase_GroES_domain_protein_Clo1313_1833 or GenBank_Alcohol_dehydrogenase_GroES_domain_protein_Clo1313_0076
   Rhea 33031, 33032, 33033, 33034; KEGG R00875; MetaNetX MNXR104283

2. ketoexokinase (D-fructose:ATP) (KHK), EC 2.7.1.3
   ATP_c + D Fructose c → ADP_c + D-Fructose 1-phosphate + H plus c  (cytosol)
   Genes: GPR_unknown
   Rhea 18145, 18146, 18147, 18148; KEGG R00866; MetaNetX MNXR100936

3. D-Fructose 1-phosphate D-glyceraldehyde-3-phosphate-lyase (FPGLP), EC 4.1.2.13
   D-Fructose 1-phosphate → Glycerone phosphate c + D Glyceraldehyde c  (cytosol)
   Genes: GenBank_fructose__1,6__bisphosphate_aldolase,_class_II_Clo1313_1875
   Rhea 30851, 30852, 30853, 30854; KEGG R02568; MetaNetX MNXR99460

4. Mannose 1 phosphate guanylyltransferase (MAN1PT), EC 2.7.7.13
   GTP_c + H plus c + D Mannose1 phosphate c → GDP mannose c + PPi_c  (cytosol)
   Genes: GenBank_Nucleotidyl_transferase_Clo1313_2633 or GenBank_Nucleotidyl_transferase_Clo1313_0666 or GenBank_Nucleotidyl_transferase_Clo1313_1134
   Rhea 15229, 15230, 15231, 15232; KEGG R00885; MetaNetX MNXR3412

5. Fucose-1-phosphate guanylyltransferase (F1PGT), EC 2.7.7.30
   L Fuculose1 phosphate c + GTP_c + H plus c → GDP L fucose c + PPi_c  (cytosol)
   Genes: GPR_unknown
   KEGG R01951

6. GDP-L-fucose synthase (GFUCS), EC 1.1.1.271
   GDP L fucose c + NADP_c ⇌ GDP 4 dehydro D rhamnose c + H plus c + NADPH_c  (cytosol)
   Genes: GPR_unknown
   KEGG R05692

7. D-mannose-6-phosphate aldose-ketose-isomerase (MPAKI), EC 5.3.1.8
   D mannose 6 phosphate c ⇌ D fructose 6 phosphate c  (cytosol)
   Genes: GenBank_mannose__6__phosphate_isomerase,_class_I_Clo1313_0669
   Rhea 12356, 12357, 12358, 12359; KEGG R00772, R01819; MetaNetX MNXR35641